iCHO2291_ec (LewisLabUCSD/iCHO3K): PYRUVATE METABOLISM
Organism: an organism or community that the file does not name
44 reactions and 45 genes.

1. acetyl-CoA hydrolase (ACOAHi), EC 3.1.2.1
   H2O + Acetyl-CoA → H+ + CoA + acetate  (cytoplasm)
   Genes: 100752768

2. aldehyde dehydrogenase (acetylaldehyde, NAD), mitochondrial (ALDD2xm), EC 1.2.1.3
   H2O + NAD(1-) + acetaldehyde → 2 H+ + NADH(2-) + acetate  (mitochondrion)
   Genes: (100765516) or (100772225)

3. L-lactate dehydrogenase (LDH_Lm), EC 1.1.1.27
   NAD(1-) + (S)-lactate ⇌ H+ + NADH(2-) + pyruvate  (mitochondrion)
   Genes: 100689064 and 100770347 and 100751672

4. pyruvate carboxylase (PCm), EC 6.4.1.1
   pyruvate + ATP(4-) + Bicarbonate → H+ + ADP(3-) + phosphate + Oxaloacetate  (mitochondrion)
   Genes: 100758970

5. L-Citramalyl-CoA hydro-lyase, mitochondrial (CITMCOAHm), EC 4.2.1.56
   H2O + Itaconyl-CoA(5-); 2-Methylidenebutanedioic acid ⇌ (3S)-citramalyl-CoA(5-); 2-Hydroxy-2-methyl-butanedioyl - CoA  (mitochondrion)

6. L-Citramalyl-CoA pyruvate-lyase (CITMCOALm), EC 4.1.3.25
   (3S)-citramalyl-CoA(5-); 2-Hydroxy-2-methyl-butanedioyl - CoA → pyruvate + Acetyl-CoA  (mitochondrion)

7. Acetyl-CoA hydrolase (mitochondrial) (ACOAHim), EC 3.1.2.1
   H2O + Acetyl-CoA → H+ + CoA + acetate  (mitochondrion)

8. methylglutaconase, mitochondrial (MGACONm)
   (3S)-citramalyl-CoA(5-); 2-Hydroxy-2-methyl-butanedioyl - CoA ⇌ H2O + Mesaconyl-CoA; (2E)-2-Methyl-2-butenedioyl-CoA  (mitochondrion)

9. Mesaconyl-CoA pyruvate-lyase (MESCOALm), EC 4.1.3.25
   H2O + Mesaconyl-CoA; (2E)-2-Methyl-2-butenedioyl-CoA → pyruvate + Acetyl-CoA  (mitochondrion)

10. hydroxyacylglutathione hydrolase, mitochondrial (GLYOXm), EC 3.1.2.6
   H2O + (R)-S-lactoylglutathionate(1-) → H+ + (R)-lactate + Reduced glutathione  (mitochondrion)
   Genes: 100765715

11. lactaldehyde dehydrogenase, mitochondrial (LCADi_Dm), EC 1.2.1.22
   H2O + NAD(1-) + (R)-lactaldehyde → 2 H+ + NADH(2-) + (R)-lactate  (mitochondrion)
   Genes: (100765516) or (100772225)

12. lactaldehyde dehydrogenase, mitochondrial (LCADim), EC 1.2.1.22
   H2O + NAD(1-) + (S)-lactaldehyde → 2 H+ + NADH(2-) + (S)-lactate  (mitochondrion)
   Genes: (100765516) or (100772225)

13. malic enzyme (NAD), mitochondrial (ME1m), EC 1.1.1.38
   NAD(1-) + (S)-malate(2-) → NADH(2-) + pyruvate + CO2  (mitochondrion)
   Genes: 100771311

14. malic enzyme (NADP), mitochondrial (ME2m), EC 1.1.1.40
   NADP(-3) + (S)-malate(2-) → NADPH(-4) + pyruvate + CO2  (mitochondrion)
   Genes: (100764482) or (100771311)

15. mesaconate--CoA ligase (ADP-forming), mitochondrial (MECOALm), EC 6.2.1.5
   CoA + ATP(4-) + Mesaconate;(E)-2-Methyl-2-butenedioic acid → ADP(3-) + phosphate + Mesaconyl-CoA; (2E)-2-Methyl-2-butenedioyl-CoA  (mitochondrion)
   Genes: 100751457 and 100761589

16. mesaconate--CoA ligase (GDP-forming) (MECOAS1m), EC 6.2.1.4
   CoA + GTP + Mesaconate;(E)-2-Methyl-2-butenedioic acid → phosphate + GDP + Mesaconyl-CoA; (2E)-2-Methyl-2-butenedioyl-CoA  (mitochondrion)
   Genes: 100752265 and 100751457

17. methylglyoxal synthase (MGSA), EC 4.2.3.3
   Dihydroxyacetone phosphate → phosphate + methylglyoxal  (cytoplasm)

18. aldose reductase (methylglyoxal) (ALR2), EC 1.1.1.21
   H+ + NADPH(-4) + methylglyoxal → NADP(-3) + hydroxyacetone  (cytoplasm)
   Genes: (100751755) or (100751272) or (100689106)

19. acetol monooxygenase (ACTLMO), EC 1.14.13.-
   O2 + H+ + NADPH(-4) + hydroxyacetone → 2 H2O + NADP(-3) + methylglyoxal  (cytoplasm)
   Genes: 100765891

20. D-lactaldehyde dehydrogenase (LALDD), EC 1.1.1.79
   NADP(-3) + (R)-lactaldehyde ⇌ H+ + NADPH(-4) + methylglyoxal  (cytoplasm)
   Genes: 100752744

21. D-Lactaldehyde:NAD+ 1-oxidoreductase (LALDO2x), EC 1.1.1.21
   H+ + NADH(2-) + methylglyoxal → NAD(1-) + (R)-lactaldehyde  (cytoplasm)
   Genes: 100751272

22. alcohol dehydrogenase (D-lactaldehyde) (ALCD22_D), EC 1.1.1.1
   NAD(1-) + (R)-lactaldehyde → H+ + NADH(2-) + methylglyoxal  (cytoplasm)
   Genes: (100767633) or (100756617) or (100760081) or (100767061) or (100759210) or (100767929) or (100764101) or (100773005)

23. lactoylglutathione lyase (LGTHL), EC 4.4.1.5
   methylglyoxal + Reduced glutathione → (R)-S-lactoylglutathionate(1-)  (cytoplasm)
   Genes: 100764266

24. hydroxyacylglutathione hydrolase (GLYOX), EC 3.1.2.6
   H2O + (R)-S-lactoylglutathionate(1-) → H+ + Reduced glutathione + (R)-lactate  (cytoplasm)
   Genes: (100765715) or (100772931)

25. D-Lactaldehyde:NAD+ oxidoreductase (glutathione-formylating) (LALDO), EC 1.1.1.1
   NAD(1-) + (R)-lactaldehyde + Reduced glutathione ⇌ H+ + NADH(2-) + (R)-S-lactoylglutathionate(1-)  (cytoplasm)
   Genes: 100767929

26. D-lactate dehydrogenase (LDH_D), EC 1.1.1.28
   NAD(1-) + (R)-lactate ⇌ H+ + pyruvate + NADH(2-)  (cytoplasm)
   Genes: 100769710

27. L-lactate dehydrogenase (LDH_L), EC 1.1.1.27
   NAD(1-) + (S)-lactate ⇌ H+ + pyruvate + NADH(2-)  (cytoplasm)
   Genes: (100689064 or 100770821) and 100770347 and 100751672

28. Propane-1,2-diol:NAD+ 1-oxidoreductase (PPDOx), EC 1.1.1.21
   H+ + NADH(2-) + (R)-lactaldehyde → NAD(1-) + (R)-propane-1,2-diol  (cytoplasm)
   Genes: 100751272

29. alcohol dehydrogenase (D-1,2-propanediol) (ALCD21_D), EC 1.1.1.1
   NAD(1-) + (R)-propane-1,2-diol → H+ + NADH(2-) + (R)-lactaldehyde  (cytoplasm)
   Genes: (100767633) or (100756617) or (100760081) or (100767061) or (100759210) or (100767929) or (100764101) or (100773005)

30. lactaldehyde dehydrogenase (LCADi_D), EC 1.2.1.22
   H2O + NAD(1-) + (R)-lactaldehyde → 2 H+ + NADH(2-) + (R)-lactate  (cytoplasm)
   Genes: (100756470) or (100768227) or (100755596) or (100757658) or (100757371) or (100756509) or (100758951) or (100763332) or (100772304)

31. Propane-1,2-diol:NADP+ 1-oxidoreductase (PPDOy), EC 1.1.1.21
   H+ + NADPH(-4) + (R)-lactaldehyde → NADP(-3) + (R)-propane-1,2-diol  (cytoplasm)
   Genes: (100689106) or (100757262) or (100689318) or (100751272)

32. alcohol dehydrogenase (ethanol, NADP), forward reaction (ALCD2yf), EC 1.1.1.2
   NADP(-3) + ethanol → H+ + NADPH(-4) + acetaldehyde  (cytoplasm)
   Genes: 100689106

33. aldehyde dehydrogenase (acetaldehyde, NAD) (ALDD2x), EC 1.2.1.3
   H2O + NAD(1-) + acetaldehyde → 2 H+ + NADH(2-) + acetate  (cytoplasm)
   Genes: (100756470) or (100757371) or (100756509) or (100772304) or (100757658) or (100763332) or (100772304) or (100755596) or (100761706) or (100768367) or (100768654) or (100772304) or (100758951) or (100768227)

34. aldehyde dehydrogenase (acetaldehyde, NADP) (ALDD2y), EC 1.2.1.4
   H2O + NADP(-3) + acetaldehyde → 2 H+ + NADPH(-4) + acetate  (cytoplasm)
   Genes: (100772304) or (100757371) or (100757658) or (100763332) or (100758951) or (100755596) or (100756470)

35. acetone monooxygenase (ACTNMO), EC 1.14.13.-
   O2 + H+ + NADPH(-4) + Acetone → H2O + NADP(-3) + hydroxyacetone  (cytoplasm)
   Genes: 100765891

36. aldose reductase (acetol) (ALR3), EC 1.1.1.21
   H+ + NADPH(-4) + hydroxyacetone → NADP(-3) + (S)-propane-1,2-diol  (cytoplasm)
   Genes: (100751755) or (100751272) or (100689106)

37. alcohol dehydrogenase (L-1,2-propanediol) (ALCD21_L), EC 1.1.1.1
   NAD(1-) + (S)-propane-1,2-diol → H+ + NADH(2-) + (S)-lactaldehyde  (cytoplasm)
   Genes: (100767633) or (100756617) or (100760081) or (100767061) or (100759210) or (100767929) or (100764101) or (100773005)

38. alcohol dehydrogenase (L-lactaldehyde) (ALCD22_L), EC 1.1.1.1
   NAD(1-) + (S)-lactaldehyde → H+ + NADH(2-) + methylglyoxal  (cytoplasm)
   Genes: (100767633) or (100756617) or (100760081) or (100767061) or (100759210) or (100767929) or (100764101) or (100773005)

39. lactaldehyde dehydrogenase (LCADi), EC 1.2.1.22
   H2O + NAD(1-) + (S)-lactaldehyde → 2 H+ + NADH(2-) + (S)-lactate  (cytoplasm)
   Genes: (100756470) or (100768227) or (100755596) or (100757658) or (100757371) or (100756509) or (100758951) or (100763332) or (100772304)

40. malic enzyme (NADP) (ME2), EC 1.1.1.40
   NADP(-3) + (S)-malate(2-) → NADPH(-4) + pyruvate + CO2  (cytoplasm)
   Genes: 100767908

41. ethanol monooxygenase (ETOHMO), EC 1.14.14.1
   O2 + H+ + NADPH(-4) + ethanol → 2 H2O + NADP(-3) + acetaldehyde  (cytoplasm)
   Genes: 100765891

42. alcohol dehydrogenase, forward rxn (ethanol -> acetaldehyde) (ALCD2if), EC 1.1.1.1
   NAD(1-) + ethanol → H+ + NADH(2-) + acetaldehyde  (cytoplasm)
   Genes: (100767061) or (100767633) or (100760081 and 100756617) or (100756617) or (100760081)

43. methyglyoxylate synthase 2 (from g3p) (MGSA2), EC 4.2.3.3
   Glyceraldehyde 3-phosphate → phosphate + methylglyoxal  (cytoplasm)

44. L-lactate dehydrogenase (peroxisome) (LDH_Lp), EC 1.1.1.27
   NAD(1-) + (S)-lactate ⇌ H+ + NADH(2-) + pyruvate  (peroxisome)

Genes: 100752768, 100765891, 100767633, 100756617, 100760081, 100767061, 100759210, 100767929, 100764101, 100773005, 100689106, 100756470, 100757371, 100756509, 100772304, 100757658, 100763332, 100755596, 100761706, 100768367, 100768654, 100758951, 100768227, 100765516, 100772225, 100751755, 100751272, 100765715, 100772931, 100752744, 100769710, 100689064, 100770821, 100770347, 100751672, 100764266, 100771311, 100767908, 100764482, 100751457, 100761589, 100752265, 100758970, 100757262, 100689318